Transport [c, er] in Saccharomyces cerevisiae S288C
Subsystem of The Consensus Genome-Scale Metabolic Model of Yeast (hongzhonglu/digital_cell_course), a genome-scale metabolic model of Saccharomyces cerevisiae S288C. It holds 27 reactions and 3 genes.

1. 1D-myo-inositol 1-phosphate transport
   1D-myo-inositol 1-phosphate [endoplasmic reticulum] <=> 1D-myo-inositol 1-phosphate [cytoplasm]
   MetaNetX MNXR101573

2. ADP transport
   ADP [cytoplasm] <=> ADP [endoplasmic reticulum]
   MetaNetX MNXR95484

3. ATP transport
   ATP [cytoplasm] <=> ATP [endoplasmic reticulum]
   MetaNetX MNXR96140

4. CO2 transport
   CO2 [cytoplasm] <=> CO2 [endoplasmic reticulum]
   MetaNetX MNXR96810

5. coenzyme A transport
   CoA [cytoplasm] <=> CoA [endoplasmic reticulum]
   MetaNetX MNXR96815

6. dolichol phosphate transport
   dolichyl phosphate [cytoplasm] <=> dolichyl phosphate [endoplasmic reticulum]

7. ergosta-5,6,22,24,(28)-tetraen-3beta-ol transport
   ergosta-5,7,22,24(28)-tetraen-3beta-ol [cytoplasm] <=> ergosta-5,7,22,24(28)-tetraen-3beta-ol [endoplasmic reticulum]
   MetaNetX MNXR97951

8. ergosterol transport
   ergosterol [endoplasmic reticulum] <=> ergosterol [cytoplasm]
   MetaNetX MNXR97950

9. H+ diffusion
   H+ [cytoplasm] <=> H+ [endoplasmic reticulum]
   MetaNetX MNXR100765

10. hexacosanoyl-CoA transport
   hexacosanoyl-CoA [cytoplasm] <=> hexacosanoyl-CoA [endoplasmic reticulum]
   MetaNetX MNXR124347

11. mannan transport
   mannan [cytoplasm] <=> mannan [endoplasmic reticulum]
   MetaNetX MNXR101396

12. NADP(+) transport
   NADP(+) [cytoplasm] <=> NADP(+) [endoplasmic reticulum]
   MetaNetX MNXR101896

13. NADPH transport
   NADPH [cytoplasm] <=> NADPH [endoplasmic reticulum]
   MetaNetX MNXR101894

14. O2 transport
   oxygen [cytoplasm] <=> oxygen [endoplasmic reticulum]
   MetaNetX MNXR102090

15. palmitoyl-CoA transport
   palmitoyl-CoA [cytoplasm] <=> palmitoyl-CoA [endoplasmic reticulum]
   MetaNetX MNXR103046

16. squalene transport
   squalene [cytoplasm] <=> squalene [endoplasmic reticulum]
   MetaNetX MNXR104530

17. squalene-2,3-epoxide transport
   (S)-2,3-epoxysqualene [endoplasmic reticulum] <=> (S)-2,3-epoxysqualene [cytoplasm]
   MetaNetX MNXR104505

18. tetracosanoyl-CoA transport
   tetracosanoyl-CoA [cytoplasm] <=> tetracosanoyl-CoA [endoplasmic reticulum]
   MetaNetX MNXR137463

19. water diffusion
   H2O [cytoplasm] <=> H2O [endoplasmic reticulum]
   Genes: AQY2 or AQY1
   MetaNetX MNXR98641

20. long-chain base transport
   long-chain base backbone [endoplasmic reticulum] => long-chain base backbone [cytoplasm]
   Note: pseudo-reaction part of the SLIMEr formalism (PR #112); units in mg/gDWh

21. long-chain base phosphate transport
   long-chain base phosphate backbone [endoplasmic reticulum] => long-chain base phosphate backbone [cytoplasm]
   Note: pseudo-reaction part of the SLIMEr formalism (PR #112); units in mg/gDWh

22. Manganese-transporting ATPase 1 (EC 3.6.3.-)
   ATP [cytoplasm] + H2O [cytoplasm] + Mn(2+) [cytoplasm] <=> ADP [cytoplasm] + H+ [cytoplasm] + phosphate [cytoplasm] + Mn(2+) [endoplasmic reticulum]
   Genes: SPF1
   Note: added after new annotation (PR #142)

23. acetate transport
   acetate [cytoplasm] <=> acetate [endoplasmic reticulum]
   MetaNetX MNXR95431
   Note: added after Gapfilling (PR #185); rhea:27814; unknown transporter

24. O-phosphoethanolamine transport
   H+ [cytoplasm] + O-phosphoethanolamine [cytoplasm] <=> H+ [endoplasmic reticulum] + O-phosphoethanolamine [endoplasmic reticulum]
   MetaNetX MNXR135002
   Note: added after Gapfilling (PR #185); seed:rxn05716; unknown transporter

25. UMP transport
   UMP [cytoplasm] <=> UMP [endoplasmic reticulum]
   MetaNetX MNXR105127
   Note: added after Gapfilling (PR #185); rhea:27926; unknown transporter

26. glutathione transport
   glutathione [cytoplasm] <=> glutathione [endoplasmic reticulum]
   MetaNetX MNXR100449
   Note: added after Gapfilling (PR #185); seed:rxn08677; unknown transporter

27. UDP-D-glucose transport
   UDP-D-glucose [cytoplasm] <=> UDP-D-glucose [endoplasmic reticulum]
   MetaNetX MNXR105071
   Note: added after Gapfilling (PR #185); seed:rxn09353; unknown transporter